One subsystem of Lactobacillus rhamnosus strain LRB (Tjmoutinho/Lactobacillus), a genome-scale metabolic model of Lacticaseibacillus rhamnosus: 15 reactions and 16 genes.
The model file names no subsystems; reactions are grouped by the subsystem or pathway that their identifiers have in BiGG, VMH, KEGG or MetaCyc, so a group may be only a fragment of its pathway.

1. 5-Amino-2-oxopentanoate:2-oxoglutarate aminotransferase, EC 2.6.1.9
   2-Oxoglutarate + L-histidinol-phosphate ⇌ L-Glutamate + imidazole acetol-phosphate  (cytosol)
   Genes: 47715_._206_._peg_._1160 or 47715_._206_._peg_._1161 or 47715_._206_._peg_._1172

2. N-Formyl-L-glutamate amidohydrolase, EC 3.5.1.68
   H2O + N-Formyl-L-glutamate ⇌ L-Glutamate + Formate  (cytosol)
   Genes: 47715_._206_._peg_._1335

3. N-Formimino-L-glutamate formiminohydrolase, EC 3.5.3.8
   L-Glutamate + Formamide → H2O + N-Formimino-L-glutamate  (cytosol)
   Genes: 47715_._206_._peg_._1571

4. 5-Formiminotetrahydrofolate:L-glutamate N-formiminotransferase, EC 2.1.2.5
   L-Glutamate + 5-Formiminotetrahydrofolate ⇌ Tetrahydrofolate + N-Formimino-L-glutamate  (cytosol)
   Genes: 47715_._206_._peg_._1415

5. N-Formyl-L-aspartate amidohydrolase, EC 3.5.1.15, 3.5.1.8
   H2O + N-Formyl-L-aspartate ⇌ L-Aspartate + Formate  (cytosol)
   Genes: 47715_._206_._peg_._2595

6. 1-(5-phospho-D-ribosyl)-ATP:diphosphate phospho-alpha-D-ribosyl-transferase, EC 2.4.2.17
   ATP + PRPP → PPi + H+ + Phosphoribosyl-ATP  (cytosol)
   Genes: 47715_._206_._peg_._1171

7. Phosphoribosyl-ATP pyrophosphohydrolase, EC 3.6.1.31
   H2O + Phosphoribosyl-ATP → PPi + 2 H+ + Phosphoribosyl-AMP  (cytosol)
   Genes: (47715_._206_._peg_._1162 or 47715_._206_._peg_._1163) and 47715_._206_._peg_._1163

8. 1-(5-phospho-D-ribosyl)-AMP 1,6-hydrolase, EC 3.5.4.19
   H2O + Phosphoribosyl-AMP ⇌ phosphoribosylformiminoaicar-phosphate  (cytosol)
   Genes: (47715_._206_._peg_._1162 or 47715_._206_._peg_._1163) and 47715_._206_._peg_._1163

9. N-(5'-Phospho-D-ribosylformimino)-5-amino-1- (5''-phospho-D-ribosyl)-4-imidazolecarboxamide ketol-isomerase, EC 5.3.1.16
   H+ + phosphoribosylformiminoaicar-phosphate ⇌ phosphoribulosylformimino-AICAR-phosphate  (cytosol)
   Genes: 47715_._206_._peg_._1165

10. Imidazole-glycerol-3-phosphate synthase, EC 2.4.2.-, 4.1.3.-, 4.3.2.10
   L-Glutamine + phosphoribulosylformimino-AICAR-phosphate → L-Glutamate + 2 H+ + D-erythro-imidazol-glycerol-phosphate + AICAR  (cytosol)
   Genes: 47715_._206_._peg_._1164

11. D-erythro-1-(Imidazol-4-yl)glycerol 3-phosphate hydro-lyase, EC 4.2.1.19
   D-erythro-imidazol-glycerol-phosphate → H2O + imidazole acetol-phosphate  (cytosol)
   Genes: 47715_._206_._peg_._1167

12. L-Histidinol-phosphate phosphohydrolase, EC 3.1.3.15
   H2O + L-histidinol-phosphate → Phosphate + L-Histidinol  (cytosol)
   Genes: 47715_._206_._peg_._923

13. L-Histidinol:NAD+ oxidoreductase, EC 1.1.1.23
   NAD + L-Histidinol ⇌ NADH + H+ + L-Histidinal  (cytosol)
   Genes: 47715_._206_._peg_._1169 or 47715_._206_._peg_._1169

14. L-Histidinal:NAD+ oxidoreductase, EC 1.1.1.23
   H2O + NAD + L-Histidinal → NADH + 2 H+ + L-Histidine  (cytosol)
   Genes: 47715_._206_._peg_._1169 or 47715_._206_._peg_._1169

15. beta-Alanyl-N(pai)-methyl-L-histidine hydrolase, EC 3.4.13.20, 3.4.13.5
   H2O + Anserine ⇌ beta-Alanine + 1-Methylhistidine  (cytosol)
   Genes: 47715_._206_._peg_._477

Genes: 47715_._206_._peg_._1160, 47715_._206_._peg_._1161, 47715_._206_._peg_._1172, 47715_._206_._peg_._1171, 47715_._206_._peg_._923, 47715_._206_._peg_._1169, 47715_._206_._peg_._1335, 47715_._206_._peg_._1162, 47715_._206_._peg_._1163, 47715_._206_._peg_._477, 47715_._206_._peg_._1165, 47715_._206_._peg_._2595, 47715_._206_._peg_._1164, 47715_._206_._peg_._1571, 47715_._206_._peg_._1167, 47715_._206_._peg_._1415

Subsystem: Histidine metabolism